One subsystem of AGORA2 Ruminococcus bicirculans ERR2221172, a genome-scale metabolic model of Ruminococcus bicirculans ERR2221172, version 2.01: 9 reactions and 5 genes.

1. aconitase (half-reaction A, Citrate hydro-lyase), EC 4.2.1.3
   Citrate <-> cis-Aconitate + H2O  (cytosol)
   Genes: ERR2221172.contigs.RAST.CDS.2359 and unknown gene

2. aconitase (half-reaction B, Isocitrate hydro-lyase), EC 4.2.1.3
   cis-Aconitate + H2O <-> Isocitrate  (cytosol)
   Genes: unknown gene and ERR2221172.contigs.RAST.CDS.2359

3. isocitrate dehydrogenase NAD, EC 1.1.1.41
   Isocitrate + NAD+ <-> 2-Oxoglutarate + CO2 + NADH  (cytosol)

4. isocitrate dehydrogenase (NADP), EC 1.1.1.42
   Isocitrate + NADP+ <-> 2-Oxoglutarate + CO2 + NADPH  (cytosol)

5. fumarate reductase, EC 1.3.99.1
   2-Demethylmenaquinol 8 + Fumarate -> 2-Demethylmenaquinone 8 + Succinate  (cytosol)

6. fumarate reductase, EC 1.3.99.1
   Fumarate + Ubiquinol-8 -> Ubiquinone-8 + Succinate  (cytosol)

7. Fumarase, EC 4.2.1.2
   Fumarate + H2O <-> L-malate  (cytosol)
   Genes: ERR2221172.contigs.RAST.CDS.1691 or ERR2221172.contigs.RAST.CDS.426

8. Oxaloacetate synthase, reversible, EC 2.3.3.1, 2.3.3.3, 4.1.3.7
   Citrate + CoA + H+ <-> Acetyl-CoA + H2O + Oxaloacetate  (cytosol)
   Genes: ERR2221172.contigs.RAST.CDS.2062

9. phosphoenolpyruvate carboxykinase, EC 4.1.1.49
   ATP + Oxaloacetate <-> ADP + CO2 + Phosphoenolpyruvate  (cytosol)
   Genes: ERR2221172.contigs.RAST.CDS.1162

Subsystem: Citric acid cycle